One subsystem of Path2Models BMID000000142792, a genome-scale metabolic model of Chlamydia trachomatis L1/224: 1 reaction.
The model assigns no subsystems; reactions are grouped by the KEGG pathway of their KEGG reaction, so a group may be only a fragment of its pathway. Arrows are two-way because the pipeline did not curate directions.

reaction | equation | compartment | EC | gene rule | PMID
Palmitoyl-CoA hydrolase | H2O + palmitoyl-CoA ⇌ H(+) + palmitate + CoA | intracellular | 3.1.2.2, 3.1.2.22 | - | -

Subsystem: Fatty acid elongation